Oxidative phosphorylation - Coxiella endosymbiont of Amblyomma sculptum
KEGG pathway cend00190
Organism: Coxiella endosymbiont of Amblyomma sculptum (Prokaryotes > Bacteria > other Gammaproteobacteria > Coxiella)
Derived from the reference map by orthology, which does not show that the pathway is active here.
Class: Metabolism > Energy metabolism

[Reactions]
  Succinate + Quinone => Fumarate + Hydroquinone. Quinone + Succinate <=> Hydroquinone + Fumarate (R02164, EC 1.3.5.1). Catalysed by succinate dehydrogenase flavoprotein subunit: sdhA (EGQ50_00815); succinate dehydrogenase iron-sulfur subunit: EGQ50_00820; succinate dehydrogenase cytochrome b subunit: sdhC (EGQ50_00805); succinate dehydrogenase membrane anchor subunit: sdhD (EGQ50_00810).
  Ubiquinone + NADH + H+ => Ubiquinol + NAD+. Ubiquinone + NADH + H+ + 4 H+ <=> Ubiquinol + NAD+ + 4 H+ (R11945, EC 7.1.1.2). Catalysed by NADH-quinone oxidoreductase subunit A: EGQ50_00700; NADH-quinone oxidoreductase subunit B: EGQ50_00705; NADH-quinone oxidoreductase subunit C: EGQ50_00710; NADH-quinone oxidoreductase subunit D: EGQ50_00715; NADH-quinone oxidoreductase subunit E: EGQ50_00720; NADH-quinone oxidoreductase subunit F: nuoF (EGQ50_00725); NADH-quinone oxidoreductase subunit G: EGQ50_00730; NADH-quinone oxidoreductase subunit H: nuoH (EGQ50_00735); NADH-quinone oxidoreductase subunit I: nuoI (EGQ50_00740); NADH-quinone oxidoreductase subunit J: EGQ50_00745; NADH-quinone oxidoreductase subunit K: nuoK (EGQ50_00750); NADH-quinone oxidoreductase subunit L: EGQ50_00755; NADH-quinone oxidoreductase subunit M: EGQ50_00760; NADH-quinone oxidoreductase subunit N: nuoN (EGQ50_00765).

[Other genes on the map]
  EGQ50_02440: protoheme IX farnesyltransferase [K02257; EC 2.5.1.141]
  EGQ50_02535: cytochrome o ubiquinol oxidase subunit IV [K02300]
  EGQ50_02540: cytochrome o ubiquinol oxidase subunit III [K02299]
  cyoB (EGQ50_02545): cytochrome o ubiquinol oxidase subunit I [K02298; EC 7.1.1.3]
  EGQ50_02550: cytochrome ubiquinol oxidase subunit II [K02297; EC 7.1.1.3]
  EGQ50_00085: F0F1 ATP synthase subunit alpha [K02111; EC 7.1.2.2, 7.2.2.1]
  atpD (EGQ50_00075): F0F1 ATP synthase subunit beta [K02112; EC 7.1.2.2, 7.2.2.1]
  EGQ50_00080: F0F1 ATP synthase subunit gamma [K02115]
  EGQ50_00090: F0F1 ATP synthase subunit delta [K02113]
  EGQ50_00070: F0F1 ATP synthase subunit epsilon [K02114]
  EGQ50_00105: F0F1 ATP synthase subunit A [K02108]
  EGQ50_00095: F0F1 ATP synthase subunit B [K02109]
  EGQ50_00100: F0F1 ATP synthase subunit C [K02110]
  EGQ50_00925: inorganic diphosphatase [K01507; EC 3.6.1.1]

[Modules complete in this genome]
  NADH:quinone oxidoreductase, prokaryotes (M00144)
  Succinate dehydrogenase, prokaryotes (M00149)
  Cytochrome o ubiquinol oxidase (M00417)
  F-type ATPase, prokaryotes and chloroplasts (M00157)
